P.put_malonate (SBGlab/introduccion_a_FLYCOP): Glyoxylate Metabolism
Organism: Pseudomonas putida KT2440
4 reactions and 4 genes.
The model file names no subsystems; reactions are grouped by the subsystem or pathway that their identifiers have in BiGG, VMH, KEGG or MetaCyc, so a group may be only a fragment of its pathway.

1. Glyoxalate carboligase, EC 4.1.1.47
   2 Glyoxylate + H+ -> 2-Hydroxy-3-oxopropanoate + CO2  (cytosol)
   Genes: PP_4297

2. Glycerate kinase, EC 2.7.1.31
   ATP + (R)-Glycerate -> 3-Phospho-D-glycerate + ADP + H+  (cytosol)
   Genes: PP_3178

3. Glycolate dehydrogenase (NAD), EC 1.1.1.26, 1.1.1.29, 1.1.1.79
   Glyoxylate + H+ + NADH -> Glycolate + NAD+  (cytosol)
   Genes: PP_0762

4. Glycolate dehydrogenase (NADP), EC 1.1.1.79
   Glyoxylate + H+ + NADPH -> Glycolate + NADP+  (cytosol)
   Genes: PP_4300